One subsystem of 1006543.3 (emmamglass/PATHGENN), a genome-scale metabolic model of Staphylococcus aureus subsp. aureus T0131: 9 reactions and 10 genes.
The model file names no subsystems; reactions are grouped by the subsystem or pathway that their identifiers have in BiGG, VMH, KEGG or MetaCyc, so a group may be only a fragment of its pathway.
Gene identifiers with a prefix, such as sau:SA0876, appear to be sequence matches in KEGG and can belong to other species.

reaction | equation | compartment | EC | gene rule | PMID
Udp-N-Acetylmuramoyl-L-Alanyl-D-Glutamate:L-Lysine Gamma-Ligase (Adp-Forming) | L-Lysine + UDP-N-acetylmuramoyl-L-alanyl-D-glutamate + ATP -> UDP-N-acetylmuramoyl-L-alanyl-D-glutamyl-L-lysine + ADP + Phosphate + H+ | cytosol | 6.3.2.7 | sau:SA0876 | -
Udp-N-Acetylmuramoyl-L-Alanyl-D-Glutamyl-L-Lysine:Alanyl-D-Alanine Ligase (Adp-Forming) | UDP-N-acetylmuramoyl-L-alanyl-D-glutamyl-L-lysine + ATP + Ala-Ala <-> UDP-N-acetylmuramoyl-L-alanyl-D-glutamyl-L-lysyl-D-alanyl-D-alanine + ADP + Phosphate + H+ | cytosol | 6.3.2.10 | halk:CUU95_12670 or slac:SKTS_14590 or sax:USA300HOU_2077 or hmo:HM1_1592 | -
Undecaprenyl-diphosphate phosphohydrolase | Bactoprenyl diphosphate + H2O -> Phosphate + 2 H+ + Undecaprenylphosphate | cytosol | 3.6.1.27 | suk:SAA6008_00700 or marr:BKP56_04520 or sac:SACOL1452 | -
Udpmurac(Oyl-L-Ala-D-Gamma-Glu-L-Lys-D-Ala-D-Ala):Undecaprenyl-Phosphate Phospho-N-Acetylmuramoyl-Pentapeptide-Transferase | UDPMurAc(oyl-L-Ala-D-gamma-Glu-L-Lys-D-Ala-D-Ala) + Undecaprenylphosphate <-> MurAc(oyl-L-Ala-D-gamma-Glu-L-Lys-D-Ala-D-Ala)-diphospho- undecaprenol + UMP | cytosol | 2.7.8.13 | sau:SA1025 | -
Udp-N-Acetylmuramoyl-L-Alanyl-Gamma-D-Glutamyl-Meso-2,6-Diaminopimeloyl-D-Alanyl-D-Alanine:Undecaprenyl-Phosphate Phospho-N-Acetylmuramoyl-Pentapeptide-Transferase | Undecaprenylphosphate + UDP-N-acetylmuramoyl-L-alanyl-D-glutamyl-6-carboxy-L-lysyl-D-alanyl- D-alanine <-> UMP + Undecaprenyl-diphospho-N-acetylmuramoyl-L-alanyl-D-glutamyl-meso-2-6-diaminopimeloyl-D-alanyl-D-alanine | cytosol | 2.7.8.13 | sau:SA1025 | -
Udp-N-Acetyl-D-Glucosamine:Undecaprenyl-Diphospho-N-Acetylmuramoyl-L-Alanyl-Gamma-D-Glutamyl-Meso-2,6-Diaminopimeloyl-D-Alanyl-D-Alanine 4-Beta-N-Acetylglucosaminlytransferase | Undecaprenyl-diphospho-N-acetylmuramoyl-L-alanyl-D-glutamyl-meso-2-6-diaminopimeloyl-D-alanyl-D-alanine + UDP-N-acetylglucosamine <-> Undecaprenyl-diphospho-N-acetylmuramoyl--N-acetylglucosamine-L-ala-D-glu-meso-2-6-diaminopimeloyl-D-ala-D-ala + UDP | cytosol | 2.4.1.227 | sam:MW1307 | -
Udp-N-Acetyl-D-Glucosamine:N-Acetyl-Alpha-D-Muramyl(Oyl-L-Ala-Gamma-D-Glu-L-Lys-D-Ala-D-Ala)-Diphosphoundecaprenol 4-Beta-N-Acetylglucosaminlytransferase | MurAc(oyl-L-Ala-D-gamma-Glu-L-Lys-D-Ala-D-Ala)-diphospho- undecaprenol + UDP-N-acetylglucosamine <-> Undecaprenyl-diphospho-N-acetylmuramoyl-(N-acetylglucosamine)-L-alanyl-gamma-D-glutamyl-L-lysyl-D-alanyl-D-alanine + UDP | cytosol | 2.4.1.227 | sam:MW1307 | -
UDP-N-acetylmuramoyl-L-alanyl-D-glutamate:L-lysine ligase | ATP + L-Lysine + UDP-N-acetylmuramoyl-L-alanyl-D-glutamate -> UDP-N-acetylmuramoyl-L-alanyl-gamma-D-glutamyl-L-lysine + ADP + Phosphate + H+ | cytosol | 6.3.2.7 | - | -
UDP-N-acetylmuramoyl-L-alanyl-D-glutamyl-L-lysine:alanyl-D-alanine | ATP + Ala-Ala + UDP-N-acetylmuramoyl-L-alanyl-gamma-D-glutamyl-L-lysine -> UDPMurAc(oyl-L-Ala-D-gamma-Glu-L-Lys-D-Ala-D-Ala) + ADP + Phosphate + H+ | cytosol | 6.3.2.10 | - | -

Subsystem: Peptidoglycan biosynthesis